One subsystem of 1531429.0 (lanl/friendlyNets), a genome-scale metabolic model of Berryella intestinalis: 9 reactions and 10 genes.
The model file names no subsystems; reactions are grouped by the subsystem or pathway that their identifiers have in BiGG, VMH, KEGG or MetaCyc, so a group may be only a fragment of its pathway.

1. Carbon-dioxide:ammonia ligase (ADP-forming,carbamate-phosphorylating), EC 6.3.4.16, 6.3.4.16-
   H2O + 2 ATP + CO2 + NH3 => Carbamoylphosphate + 2 ADP + Phosphate + 3 H+  (cytosol)
   Genes: AJC12331.1

2. (S)-1-pyrroline-5-carboxylate:NAD+ oxidoreductase, EC 1.5.1.12
   2 H2O + NAD + 1-Pyrroline-5-carboxylate => NADH + L-Glutamate + H+  (cytosol)

3. L-glutamine:D-fructose-6-phosphate isomerase (deaminating), EC 2.6.1.16
   L-Glutamine + D-fructose-6-phosphate <=> D-Glucosamine phosphate + L-Glutamate  (cytosol)
   Genes: AJC12608.1

4. L-Glutamate:ammonia ligase (ADP-forming), EC 6.3.1.2
   ATP + NH3 + L-Glutamate => ADP + Phosphate + L-Glutamine + H+  (cytosol)
   Genes: AJC12142.1 or AJC12289.1

5. L-aspartate:L-glutamine amido-ligase (AMP-forming), EC 6.3.5.4
   L-Glutamine + H2O + ATP + L-Aspartate => L-Asparagine + PPi + AMP + L-Glutamate + 2 H+  (cytosol)
   Genes: AJC12333.1 or AJC11560.1

6. L-Glutamate:NADP+ oxidoreductase (deaminating), EC 1.4.1.3, 1.4.1.4
   H2O + NADP + L-Glutamate <=> NADPH + NH3 + 2-Oxoglutarate + H+  (cytosol)
   Genes: AJC11652.1

7. L-Aspartate:2-oxoglutarate aminotransferase, EC 2.6.1.1
   2-Oxoglutarate + L-Aspartate <=> L-Glutamate + Oxaloacetate  (cytosol)
   Genes: AJC12390.1 or AJC12421.1 or AJC12421.1

8. L-Asparagine amidohydrolase, EC 3.5.1.1, 3.5.1.38
   H2O + L-Asparagine => NH3 + L-Aspartate  (cytosol)
   Genes: AJC12115.1

9. L-glutamine:D-fructose-6-phosphate isomerase (deaminating), EC 2.6.1.16
   L-Glutamine + 6-O-phosphonato-beta-D-fructofuranose => L-Glutamate + D-Glucosamine phosphate  (cytosol)

Genes: AJC12333.1, AJC11560.1, AJC12608.1, AJC12142.1, AJC12289.1, AJC12331.1, AJC11652.1, AJC12390.1, AJC12421.1, AJC12115.1

Subsystem: Alanine, aspartate and glutamate metabolism